One subsystem of 2015_06_08_both_models (marichards/methanococcus), a genome-scale metabolic model of an organism or community that the file does not name: 19 reactions and 17 genes.
The model file names no subsystems; reactions are grouped by the subsystem or pathway that their identifiers have in BiGG, VMH, KEGG or MetaCyc, so a group may be only a fragment of its pathway.

1. L-Aspartate:2-oxoglutarate aminotransferase, EC 2.6.1.57, 2.6.1.78
   Oxaloacetate + Pretyrosine <=> L-Aspartate + Prephenate  (cytosol)
   Genes: mmp1072 or mmp1527

2. Prephenate hydro-lyase (decarboxylating), EC 4.2.1.51, 4.2.1.91
   H + Prephenate => CO2 + H2O + Phenylpyruvate  (cytosol)
   Genes: mmp1528

3. Prephenate:NADP+ oxidoreductase(decarboxylating), EC 1.3.1.13, 1.3.1.43
   NADP + Prephenate => CO2 + NADPH + p-hydroxyphenylpyruvate  (cytosol)
   Genes: mmp1514

4. Prephenate:NAD+ oxidoreductase(decarboxylating), EC 1.3.1.12, 1.3.1.43, 1.3.1.52
   NAD + Prephenate => CO2 + NADH + p-hydroxyphenylpyruvate  (cytosol)
   Genes: mmp1514

5. ATP:shikimate 3-phosphotransferase, EC 2.7.1.71
   ATP + Shikimate <=> ADP + 3-phosphoshikimate  (cytosol)
   Genes: mmp0320

6. Phosphoenolpyruvate:3-phosphoshikimate, EC 2.5.1.19
   Phosphoenolpyruvate + 3-phosphoshikimate <=> H + Phosphate + 5-O-1-Carboxyvinyl-3-phosphoshikimate  (cytosol)
   Genes: mmp1205

7. 5-O-(1-Carboxyvinyl)-3-phosphoshikimate phosphate-lyase, EC 4.2.3.5
   5-O-1-Carboxyvinyl-3-phosphoshikimate => H + Phosphate + Chorismate  (cytosol)
   Genes: mmp1333

8. Chorismate pyruvate-lyase (amino-accepting), EC 4.1.3.27
   NH3 + Chorismate => H + H2O + Pyruvate + Anthranilate  (cytosol)
   Genes: mmp1006 and mmp1005

9. N-(5-Phospho-D-ribosyl)anthranilate:pyrophosphate, EC 2.4.2.18
   PRPP + Anthranilate => PPi + N-5-phosphoribosyl-anthranilate  (cytosol)
   Genes: mmp1007

10. N-(5-Phospho-beta-D-ribosyl)anthranilate ketol-isomerase, EC 5.3.1.24
   N-5-phosphoribosyl-anthranilate <=> 1-2-carboxyphenylamino-1-deoxyribulose_5-phosphate  (cytosol)
   Genes: mmp1004

11. 1-(2-Carboxyphenylamino)-1-deoxy-D-ribulose-5-phosphate, EC 4.1.1.48
   H + 1-2-carboxyphenylamino-1-deoxyribulose_5-phosphate => CO2 + H2O + Indoleglycerol_phosphate  (cytosol)
   Genes: mmp1008

12. (1S,2R)-1-C-(indol-3-yl)glycerol 3-phosphate, EC 4.1.2.8, 4.2.1.20
   Indoleglycerol_phosphate <=> Glyceraldehyde3-phosphate + indol  (cytosol)
   Genes: mmp1002 and mmp1003

13. L-Serine hydro-lyase (adding indoleglycerol-phosphate), EC 4.2.1.20
   L-Serine + indol => H2O + L-Tryptophan  (cytosol)
   Genes: mmp1002 and mmp1003

14. Chorismate pyruvate-lyase (amino-accepting), EC 4.1.3.27
   L-Glutamine + Chorismate => H + L-Glutamate + Pyruvate + Anthranilate  (cytosol)
   Genes: mmp1006 and mmp1005

15. Chorismate pyruvatemutase, EC 5.4.99.5
   Chorismate => Prephenate  (cytosol)

16. Shikimate:NADP+ 5-oxidoreductase, EC 1.1.1.25, 1.1.1.282
   NADP + Shikimate <=> H + NADPH + 3-Dehydroshikimate  (cytosol)
   Genes: mmp0936

17. Phosphoenolpyruvate:D-erythrose-4-phosphate, EC 2.5.1.54, 4.1.2.15
   H2O + Phosphoenolpyruvate + D-Erythrose4-phosphate => H + DAHP + Phosphate  (cytosol)
   Genes: mmp1528

18. 2-Dehydro-3-deoxy-D-arabino-heptonate 7-phosphate phosphate-lyase, EC 4.2.3.4, 4.6.1.3
   DAHP => H + 5-Dehydroquinate + Phosphate  (cytosol)
   Genes: mmp0006

19. 3-Dehydroquinate hydro-lyase, EC 4.2.1.10
   5-Dehydroquinate => H2O + 3-Dehydroshikimate  (cytosol)
   Genes: mmp1394

Subsystem: Phenylalanine, tyrosine and tryptophan biosynthesis